One subsystem of Plasmodium berghei ANKA_GCF_900002375.2.seed (wupeng1998/PEAR), a genome-scale metabolic model of Plasmodium berghei ANKA: 8 reactions and 1 gene.
The model file names no subsystems; reactions are grouped by the subsystem or pathway that their identifiers have in BiGG, VMH, KEGG or MetaCyc, so a group may be only a fragment of its pathway.

reaction | equation | compartment | EC | gene rule | PMID
1-Deoxy-D-xylulose-5-phosphate pyruvate-lyase (carboxylating) | Pyruvate + H+ + Glyceraldehyde3-phosphate => CO2 + 1-deoxy-D-xylulose5-phosphate | cytosol | 2.2.1.7 | XP_034423667.1 | -
ATP:4-amino-2-methyl-5-phosphomethylpyrimidine phosphotransferase | 4-Amino-5-phosphomethyl-2-methylpyrimidine + ATP + H+ => ADP + 4-Amino-2-methyl-5-diphosphomethylpyrimidine | cytosol | 2.7.4.7 | - | -
2-methyl-4-amino-5-hydroxymethylpyrimidine-diphosphate:4-methyl-5-(2-phosphoethyl)-thiazole 2-methyl-4-aminopyridine-5-methenyltransferase | 4-Methyl-5--2-phosphoethyl-thiazole + 4-Amino-2-methyl-5-diphosphomethylpyrimidine => Thiamine phosphate + PPi | cytosol | 2.5.1.3 | - | -
thiamin monophosphate phosphohydrolase | H2O + Thiamine phosphate => Thiamin + Phosphate | cytosol | 3.1.3.-, 3.1.3.100, 3.1.3.2 | - | -
Thiamin hydrolase | H2O + Thiamin => Toxopyrimidine + 4-Methyl-5--2-hydroxyethyl-thiazole + H+ | cytosol | 3.5.99.2 | - | -
rxn02485 | Toxopyrimidine => AIR | cytosol | - | - | -
ATP:4-methyl-5-(2-hydroxyethyl)-thiazole 2-phosphotransferase | ATP + 4-Methyl-5--2-hydroxyethyl-thiazole => ADP + H+ + 4-Methyl-5--2-phosphoethyl-thiazole | cytosol | 2.7.1.50 | - | -
ATP:thiamin-phosphate phosphotransferase | ATP + H+ + Thiamine phosphate => ADP + TPP | cytosol | 2.7.4.16 | - | -

Subsystem: Thiamine metabolism